Cardiolipin Biosynthesis CL(20:4(5Z,8Z,11Z,14Z)/14:0/14:0/20:5(5Z,8Z,11Z,14Z,17Z)) (SMP0672250)

Organism: Rattus norvegicus
Category: Metabolite Pathway / Metabolic
Propagated by homology from SMP022917

Summary:
Cardiolipin (CL) is an important component of the inner mitochondrial membrane where it constitutes about 20% of the total lipid composition. It is essential for the optimal function of numerous enzymes that are involved in mitochondrial energy metabolism (Wikipedia). Cardiolipin biosynthesis occurs mainly in the mitochondria, but there also exists an alternative synthesis route for CDP-diacylglycerol that takes place in the endoplasmic reticulum. This second route may supplement this pathway. All membrane-localized enzymes are coloured dark green in the image. First, dihydroxyacetone phosphate (or glycerone phosphate) from glycolysis is used by the cytosolic enzyme glycerol-3-phosphate dehydrogenase [NAD(+)] to synthesize sn-glycerol 3-phosphate. Second, the mitochondrial outer membrane enzyme glycerol-3-phosphate acyltransferase esterifies an acyl-group to the sn-1 position of sn-glycerol 3-phosphate to form 1-acyl-sn-glycerol 3-phosphate (lysophosphatidic acid or LPA). Third, the enzyme 1-acyl-sn-glycerol-3-phosphate acyltransferase converts LPA into phosphatidic acid (PA or 1,2-diacyl-sn-glycerol 3-phosphate) by esterifying an acyl-group to the sn-2 position of the glycerol backbone. PA is then transferred to the inner mitochondrial membrane to continue cardiolipin synthesis. Fourth, magnesium-dependent phosphatidate cytidylyltransferase catalyzes the conversion of PA into CDP-diacylglycerol. Fifth, CDP-diacylglycerol--glycerol-3-phosphate 3-phosphatidyltransferase synthesizes phosphatidylglycerophosphate (PGP). Sixth, phosphatidylglycerophosphatase and protein-tyrosine phosphatase dephosphorylates PGP to form phosphatidylglycerol (PG). Last, cardiolipin synthase catalyzes the synthesis of cardiolipin by transferring a phosphatidyl group from a second CDP-diacylglycerol to PG. It requires a divalent metal cation cofactor.

References:
PMID 15057822, PMID 22673903, PMID 15489334, PMID 15632090